One subsystem of Published model AraGEM, a genome-scale metabolic model of Arabidopsis thaliana: 14 reactions and 22 genes.
The model file names no subsystems; reactions are grouped by the subsystem or pathway that their identifiers have in BiGG, VMH, KEGG or MetaCyc, so a group may be only a fragment of its pathway.

reaction | equation | compartment | EC | gene rule | PMID
histidinol-phosphate aminotransferase, putative | 2-Oxoglutarate_c + L-Histidinol phosphate <=> 3-(Imidazol-4-yl)-2-oxopropyl phosphate + L-Glutamate_c | cytosol | - | HISN6B [AT1G71920] | -
1-(5-Phospho-D-ribosyl)-ATP:pyrophosphate phosphoribosyl-transferase | 5-Phospho-alpha-D-ribose 1-diphosphate + ATP_c => Phosphoribosyl-ATP + Pyrophosphate_c | cytosol | - | ATP-PRT2 [AT1G09795] | -
histidine biosynthesis bifunctional protein (HISIE) | H2O_c + Phosphoribosyl-ATP => Phosphoribosyl-AMP + Pyrophosphate_c | cytosol | - | AT-IE [AT1G31860] | -
histidine biosynthesis bifunctional protein (HISIE) | H2O_c + Phosphoribosyl-AMP => 5-(5-Phospho-D-ribosylaminoformimino)-1-(5-phosphoribosyl)-imidazole-4-carboxamide | cytosol | - | AT-IE [AT1G31860] | -
N'-5'-phosphoribosyl-formimino-5-aminoimidazole-4- carboxamide ribonucleotide isomerase | 5-(5-Phospho-D-ribosylaminoformimino)-1-(5-phosphoribosyl)-imidazole-4-carboxamide => N-(5'-Phospho-D-1'-ribulosylformimino)-5-amino-1-(5''-phospho-D-ribosyl)-4-imidazolecarboxamide | cytosol | - | APG10 [AT2G36230] | -
imidazole glycerol phosphate synthase hisHF, chloroplast / IGP synthase / ImGPP synthase / IGPS | L-Glutamine_c + N-(5'-Phospho-D-1'-ribulosylformimino)-5-amino-1-(5''-phospho-D-ribosyl)-4-imidazolecarboxamide => 1-(5'-Phosphoribosyl)-5-amino-4-imidazolecarboxamide + D-erythro-1-(Imidazol-4-yl)glycerol 3-phosphate + L-Glutamate_c | cytosol | - | - | -
imidazoleglycerol-phosphate dehydratase, putative | D-erythro-1-(Imidazol-4-yl)glycerol 3-phosphate => 3-(Imidazol-4-yl)-2-oxopropyl phosphate + H2O_c | cytosol | - | HISN5B [AT4G14910] | -
copper amine oxidase, putative | 1H-Imidazole-4-ethanamine + H2O_c + Oxygen_c => H2O2 + Imidazole-4-acetaldehyde + NH3_c | cytosol | - | - | -
aldehyde dehydrogenase, mitochondrial (ALDH3) | H2O_c + Imidazole-4-acetaldehyde + NAD+ => H+_c + Imidazole-4-acetate + NADH | cytosol | - | ALDH2B7 [AT1G23800] or ALDH7B4 [AT1G54100] or ALDH2B4 [AT3G48000] or ALDH3I1 [AT4G34240] | -
L-Histidinol-phosphate phosphohydrolase | H2O_c + L-Histidinol phosphate => L-Histidinol + Orthophosphate_c | cytosol | - | - | -
L-Histidinol:NAD+ oxidoreductase | L-Histidinol + NAD+ => H+_c + L-Histidinal + NADH | cytosol | - | HDH [AT5G63890] | -
L-Histidinal:NAD+ oxidoreductase | H2O_c + L-Histidinal + 2 NAD+ => H+_c + L-Histidine + 2 NADH | cytosol | - | NF | -
protein arginine N-methyltransferase family protein | L-Histidine + S-Adenosyl-L-methionine => N(pi)-Methyl-L-histidine + S-Adenosyl-L-homocysteine | cytosol | - | AT1G50000 or PRMT1A [AT2G19670] or DIM1A [AT2G47420] or AT3G13180 or PRMT6 [AT3G20020] or AT3G27180 or PRMT7 [AT4G16570] or PRMT11 [AT4G29510] or AT5G57300 or DIM1B [AT5G66360] | -
carboxy-lyase | L-Histidine => 1H-Imidazole-4-ethanamine + CO2_c | cytosol | - | EMB1075 [AT1G43710] | -

Genes: AT1G50000, PRMT1A, DIM1A, AT3G13180, PRMT6, AT3G27180, PRMT7, PRMT11, AT5G57300, DIM1B, HISN6B, HISN5B, AT-IE, ALDH2B7, ALDH7B4, ALDH2B4, ALDH3I1, APG10, ATP-PRT2, HDH, NF, EMB1075

Subsystem: Histidine metabolism